One subsystem of bin42.fa_assembly.RAST.mdl (vicru93/Community-scale-metabolic-modelling-in-AD), a genome-scale metabolic model of an organism or community that the file does not name: 3 reactions.
The model file names no subsystems; reactions are grouped by the subsystem or pathway that their identifiers have in BiGG, VMH, KEGG or MetaCyc, so a group may be only a fragment of its pathway.

1. 1,4-dihydroxy-2-naphthoate octaprenyltransferase, EC 2.5.1.74
   1-4-Dihydroxy-2-naphthoate + Farnesylfarnesylgeraniol → CO2 + PPi + 2-Demethylmenaquinol 8  (cytosol)

2. 5-demethylubiquinone-8 methyltransferase, EC 2.1.1.64
   2-Octaprenyl-3-methyl-5-hydroxy-6-methoxy-1,4-benzoquinol + S-Adenosyl-L-methionine → S-Adenosyl-homocysteine + H+ + Ubiquinol-8  (cytosol)

3. 2-Octaprenyl-6-methoxy-benzoquinol methylase, EC 2.1.1.201
   S-Adenosyl-L-methionine + 2-Octaprenyl-6-methoxy-1,4-benzoquinol → S-Adenosyl-homocysteine + H+ + 2-Octaprenyl3-methyl-6-methoxy- 1,4-benzoquinol  (cytosol)

Subsystem: superpathway of chorismate metabolism